L-phenylalanine degradation II (anaerobic) in an organism or community that the file does not name
Subsystem of C_acetobutylicum (DriesClose/Validation-PaRMMoSaHN), a genome-scale metabolic model of an organism or community that the file does not name. It holds 6 reactions and 8 genes.

1. L-Tryptophan:2-oxoglutarate aminotransferase (rxn00483_c0), EC 2.6.1.1, 2.6.1.57, 2.6.1.27
   2-Oxoglutarate + L-Tryptophan ⇌ L-Glutamate + Indolepyruvate  (cytosol)
   Genes: BCPNCO_02110 or BCPNCO_05295 or BCPNCO_08855 or BCPNCO_09390 or BCPNCO_12185
   KEGG R00684; MetaNetX MNXR104947

2. L-Phenylalanine:2-oxoglutarate aminotransferase (rxn00493_c0), EC 2.6.1.1, 2.6.1.57, 2.6.1.27
   2-Oxoglutarate + L-Phenylalanine ⇌ L-Glutamate + Phenylpyruvate  (cytosol)
   Genes: BCPNCO_02110 or BCPNCO_05295 or BCPNCO_08855 or BCPNCO_09390 or BCPNCO_12185
   MetaNetX MNXR102631

3. 5-Hydroxy-L-tryptophan:2-oxoglutarate aminotransferase (rxn01947_c0), EC 2.6.1.1, 2.6.1.57, 2.6.1.27
   2-Oxoglutarate + 5-Hydroxy-L-tryptophan ⇌ L-Glutamate + 5-Hydroxyindolepyruvate  (cytosol)
   Genes: BCPNCO_02110 or BCPNCO_05295 or BCPNCO_08855 or BCPNCO_09390 or BCPNCO_12185
   MetaNetX MNXR107675

4. phenylpyruvate carboxy-lyase (phenylacetaldehyde-forming) (rxn01003_c0), EC 4.1.1.43
   H+ + Phenylpyruvate → CO2 + alpha-Tolualdehyde  (cytosol)
   Genes: BCPNCO_18665 or BCPNCO_19235
   MetaNetX MNXR103152

5. Phenylacetaldehyde:NAD+ oxidoreductase (rxn01840_c0), EC 1.2.1.5
   H2O + NAD + alpha-Tolualdehyde ⇌ H+ + NADH + PACT  (cytosol)
   Genes: BCPNCO_18690
   KEGG R02536; MetaNetX MNXR95743

6. 3-(indol-3-yl)pyruvate carboxy-lyase [(2-indol-3-yl)acetaldehyde-forming] (rxn01450_c0), EC 4.1.1.74
   H+ + Indolepyruvate → CO2 + Indoleacetaldehyde  (cytosol)
   Genes: BCPNCO_18665 or BCPNCO_19235
   KEGG R01974; MetaNetX MNXR100837

Genes: BCPNCO_02110, BCPNCO_05295, BCPNCO_08855, BCPNCO_09390, BCPNCO_12185, BCPNCO_18665, BCPNCO_19235, BCPNCO_18690